Brevibacterium_linens_Metacyc (JunGeng/Microbiota-D3): methyl tert-butyl ether degradation
Organism: Brevibacterium linens
4 reactions and 5 genes.

1. acetyl-CoA C-acetyltransferase;acetoacetyl-CoA thiolase;acetyl-CoA acetyltransferase;acetoacetyl-CoA beta-ketothiolase, EC 2.3.1.9
   2 acetyl-CoA <=> acetoacetyl-CoA + coenzyme A  (system)
   Genes: WP_062861562.1

2. (S)-3-hydroxybutyryl-CoA dehydrogenase;hydroxybutyryl-coA dehydrogenase;(S)-3-hydroxybutanoyl-CoA dehydrogeanse, EC 1.1.1.35
   NAD+ + (S)-3-hydroxybutanoyl-CoA <=> acetoacetyl-CoA + NADH + H+  (system)
   Genes: WP_039211566.1 or WP_062861648.1

3. 2-methyl-propane-1,2-diol dehydrogenase, EC 1.1.1.400
   2-methylpropane-1,2-diol + NAD+ => 2-hydroxy-2-methylpropanal + NADH + H+  (system)
   Genes: WP_156483963.1

4. 2-hydroxy-2-methylpropanal dehydrogenase, EC 1.2.1.98
   2-hydroxy-2-methylpropanal + NAD+ + H2O => 2-hydroxy-2-methylpropanoate + NADH + 2 H+  (system)
   Genes: WP_062862402.1